Pathway: Carotenoid biosynthesis - Corynebacterium ulcerans 210932
KEGG pathway cun00906
Organism: Corynebacterium ulcerans 210932 (Prokaryotes > Bacteria > Actinomycetota > Corynebacterium)
Derived from the reference map by orthology, which does not show that the pathway is active here.
Class: Metabolism > Metabolism of terpenoids and polyketides

Reactions:
* Geranylgeranyl diphosphate => Prephytoene diphosphate. 2 Geranylgeranyl diphosphate <=> Diphosphate + Prephytoene diphosphate (R02065, EC 2.5.1.32). Catalysed by 15-cis-phytoene synthase: crtB (Cul210932_2309).
* Prephytoene diphosphate => 15-cis-Phytoene. Prephytoene diphosphate <=> Diphosphate + 15-cis-Phytoene (R04218, EC 2.5.1.32). Catalysed by 15-cis-phytoene synthase: crtB.
* Prephytoene diphosphate => 15-cis-Phytoene. Prephytoene diphosphate <=> all-trans-Phytoene + Diphosphate (R07270, EC 2.5.1.32). Catalysed by 15-cis-phytoene synthase: crtB.
